Cardiolipin Biosynthesis CL(i-14:0/20:0/20:0/23:0) (PW248018)

Organism: Homo sapiens
Category: Metabolic

Description
Cardiolipin (CL) is an important component of the inner mitochondrial membrane where it constitutes about 20% of the total lipid composition. It is essential for the optimal function of numerous enzymes that are involved in mitochondrial energy metabolism (Wikipedia). Cardiolipin biosynthesis occurs mainly in the mitochondria, but there also exists an alternative synthesis route for CDP-diacylglycerol that takes place in the endoplasmic reticulum. This second route may supplement this pathway. All membrane-localized enzymes are coloured dark green in the image. First, dihydroxyacetone phosphate (or glycerone phosphate) from glycolysis is used by the cytosolic enzyme glycerol-3-phosphate dehydrogenase [NAD(+)] to synthesize sn-glycerol 3-phosphate. Second, the mitochondrial outer membrane enzyme glycerol-3-phosphate acyltransferase esterifies an acyl-group to the sn-1 position of sn-glycerol 3-phosphate to form 1-acyl-sn-glycerol 3-phosphate (lysophosphatidic acid or LPA). Third, the enzyme 1-acyl-sn-glycerol-3-phosphate acyltransferase converts LPA into phosphatidic acid (PA or 1,2-diacyl-sn-glycerol 3-phosphate) by esterifying an acyl-group to the sn-2 position of the glycerol backbone. PA is then transferred to the inner mitochondrial membrane to continue cardiolipin synthesis. Fourth, magnesium-dependent phosphatidate cytidylyltransferase catalyzes the conversion of PA into CDP-diacylglycerol. Fifth, CDP-diacylglycerol--glycerol-3-phosphate 3-phosphatidyltransferase synthesizes phosphatidylglycerophosphate (PGP). Sixth, phosphatidylglycerophosphatase and protein-tyrosine phosphatase dephosphorylates PGP to form phosphatidylglycerol (PG). Last, cardiolipin synthase catalyzes the synthesis of cardiolipin by transferring a phosphatidyl group from a second CDP-diacylglycerol to PG. It requires a divalent metal cation cofactor.

Reactions among these elements
1. Dihydroxyacetone phosphate + NADH => Glycerol 3-phosphate + NAD; catalyst: Glycerol-3-phosphate dehydrogenase [NAD(+)], cytoplasmic (GPD1)
2. Isotetradecanoyl-CoA + Glycerol 3-phosphate => Coenzyme A + LysoPA(i-14:0/0:0); catalyst: Glycerol-3-phosphate acyltransferase (GPAM)

Proteins
Glycerol-3-phosphate dehydrogenase [NAD(+)], cytoplasmic (GPD1, P21695); 1-Acyl-sn-glycerol-3-phosphate acyltransferase epsilon (AGPAT5, Q9NUQ2); Phosphatidate cytidylyltransferase 2 (CDS2, O95674); CDP-diacylglycerol--glycerol-3-phosphate 3-phosphatidyltransferase, mitochondrial (PGS1, Q32NB8); Phosphatidylglycerophosphatase and protein-tyrosine phosphatase 1 (PTPMT1, Q8WUK0); Cardiolipin synthase (CRLS1, Q9UJA2); Glycerol-3-phosphate acyltransferase

Genes in the diagram
GPAM

Metabolites
Coenzyme A; Cytidine monophosphate; Cytidine triphosphate; Dihydroxyacetone phosphate; Eicosanoyl-CoA; Glycerol 3-phosphate; Hydrogen Ion; Isotetradecanoyl-CoA; LysoPA(i-14:0/0:0); NAD; NADH; PG(16:0/16:0); Phosphate; Pyrophosphate; Water

References
PMID 16678169, PMID 21173190, PMID 22409430, PMID 18238778